Lysine metabolism in Acinetobacter baumannii OIFC109
Subsystem of AGORA2 Acinetobacter baumannii OIFC109, a genome-scale metabolic model of Acinetobacter baumannii OIFC109, version 2.01. It holds 10 reactions and 15 genes.

1. 4-hydroxy-tetrahydrodipicolinate synthase
   L-Aspartate 4-semialdehyde + Pyruvate <-> 4-hydroxy-tetrahydrodipicolinate + Water + proton  (cytosol)
   Genes: 903892.3.1994.peg or 903892.3.3011.peg

2. 4-hydroxy-tetrahydrodipicolinate reductase
   4-hydroxy-tetrahydrodipicolinate + proton + Nicotinamide adenine dinucleotide - reduced <-> Water + Nicotinamide adenine dinucleotide + 2,3,4,5-Tetrahydrodipicolinate  (cytosol)
   Genes: 903892.3.2018.peg

3. tetrahydrodipicolinate succinylase, EC 2.3.1.117
   Water + Succinyl-CoA + 2,3,4,5-Tetrahydrodipicolinate -> Coenzyme A + N-Succinyl-2-L-amino-6-oxoheptanedioate  (cytosol)
   Genes: 903892.3.825.peg
   MetaNetX MNXR5036

4. succinyldiaminopimelate transaminase, EC 2.6.1.17
   2-Oxoglutarate + N-Succinyl-LL-2,6-diaminoheptanedioate <-> L-glutamate + N-Succinyl-2-L-amino-6-oxoheptanedioate  (cytosol)
   Genes: 903892.3.54_9.peg
   MetaNetX MNXR32377

5. Acetyl-L,L-diaminopimelate aminotransferase, EC 2.6.1.-
   2-Oxoglutarate + N6-Acetyl-LL-2,6-diaminoheptanedioate <-> N Acetyl L 2 amino 6 oxopimelate + L-glutamate  (cytosol)
   Genes: 903892.3.2568.peg or 903892.3.3476.peg or 903892.3.842.peg
   MetaNetX MNXR36038

6. N-acetyl-L,L-diaminopimelate deacetylase irreversible
   Water + N6-Acetyl-LL-2,6-diaminoheptanedioate -> LL-2,6-Diaminoheptanedioate + Acetate  (cytosol)
   Genes: 903892.3.887_17.peg

7. diaminopimelate epimerase, EC 5.1.1.7
   LL-2,6-Diaminoheptanedioate <-> meso-2,6-Diaminoheptanedioate  (cytosol)
   Genes: ACIN5109_RS09195
   MetaNetX MNXR1432

8. diaminopimelate decarboxylase, EC 4.1.1.20
   meso-2,6-Diaminoheptanedioate + proton -> Carbon dioxide + L-lysine  (cytosol)
   Genes: 903892.3.1174_21.peg or 903892.3.123_22.peg or 903892.3.3618_22.peg
   MetaNetX MNXR1430

9. Lysine 2,3-aminomutase (EC 5.4.3.2)
   L-lysine <-> (3S)-3,6-Diaminohexanoate  (cytosol)
   Genes: ACIN5109_RS08350
   MetaNetX MNXR3345

10. succinyl-diaminopimelate desuccinylase, EC 3.5.1.18
   Water + N-Succinyl-LL-2,6-diaminoheptanedioate -> LL-2,6-Diaminoheptanedioate + Succinate  (cytosol)
   Genes: 903892.3.1142.peg
   MetaNetX MNXR4792

Genes: 903892.3.2018.peg, 903892.3.1994.peg, 903892.3.3011.peg, 903892.3.2568.peg, 903892.3.3476.peg, 903892.3.842.peg, 903892.3.887_17.peg, 903892.3.1174_21.peg, 903892.3.123_22.peg, 903892.3.3618_22.peg, ACIN5109_RS09195, ACIN5109_RS08350, 903892.3.1142.peg, 903892.3.54_9.peg, 903892.3.825.peg